Cationic antimicrobial peptide (CAMP) resistance - Micromonospora sp. SH-82
KEGG pathway micn01503
Organism: Micromonospora sp. SH-82 (Prokaryotes > Bacteria > Actinomycetota > Micromonospora)
The steps and any description are KEGG's general ones. This genome's genes are matched to them by orthology.
Only part of this genome's gene assignments is listed here.
Class: Human Diseases > Drug resistance: antimicrobial

Genes:
  WHN02_04670: N-acetylmuramoyl-L-alanine amidase [K01448; EC 3.5.1.28]
